One subsystem of PlantCoreMetabolism v1.3.0 (cropsinsilico/tissue-specific-FBA-models), a genome-scale metabolic model of an organism or community that the file does not name: 3 reactions.

reaction | equation | compartment | EC | gene rule | PMID
MYO-INOSITOL-OXYGENASE-RXN:Myo-inositol oxygenase | OXYGEN-MOLECULE + MYO-INOSITOL => H+ + H2O + GLUCURONATE | cytoplasm | 1.13.99.1 | - | -
GLUCURONOKINASE-RXN:Glucuronokinase | GLUCURONATE + 0.65 ATP + 0.35 aATP => 0.85 H+ + CPD-510 + 0.5 aADP + 0.5 ADP | cytoplasm | 2.7.1.43 | - | -
2.7.7.44-RXN:Glucuronate-1-phosphate uridylyltransferase | 0.5 UTP + CPD-510 + 0.5 aUTP + 0.85 H+ <=> UDP-GLUCURONATE + 0.65 PPi + 0.35 aPPI | cytoplasm | 2.7.7.44 | - | -

Subsystem: UDP-D-glucuronatebiosynthesis(fromless thanigreater thanmyoless than/igreater than-inositol)